Cardiolipin Biosynthesis CL(i-12:0/i-16:0/a-25:0/a-21:0)[rac] (SMP0442601)

Organism: Homo sapiens
Category: Metabolite Pathway / Metabolic

Description
Cardiolipin (CL) is an important component of the inner mitochondrial membrane where it constitutes about 20% of the total lipid composition. It is essential for the optimal function of numerous enzymes that are involved in mitochondrial energy metabolism (Wikipedia). Cardiolipin biosynthesis occurs mainly in the mitochondria, but there also exists an alternative synthesis route for CDP-diacylglycerol that takes place in the endoplasmic reticulum. This second route may supplement this pathway. All membrane-localized enzymes are coloured dark green in the image. First, dihydroxyacetone phosphate (or glycerone phosphate) from glycolysis is used by the cytosolic enzyme glycerol-3-phosphate dehydrogenase [NAD(+)] to synthesize sn-glycerol 3-phosphate. Second, the mitochondrial outer membrane enzyme glycerol-3-phosphate acyltransferase esterifies an acyl-group to the sn-1 position of sn-glycerol 3-phosphate to form 1-acyl-sn-glycerol 3-phosphate (lysophosphatidic acid or LPA). Third, the enzyme 1-acyl-sn-glycerol-3-phosphate acyltransferase converts LPA into phosphatidic acid (PA or 1,2-diacyl-sn-glycerol 3-phosphate) by esterifying an acyl-group to the sn-2 position of the glycerol backbone. PA is then transferred to the inner mitochondrial membrane to continue cardiolipin synthesis. Fourth, magnesium-dependent phosphatidate cytidylyltransferase catalyzes the conversion of PA into CDP-diacylglycerol. Fifth, CDP-diacylglycerol--glycerol-3-phosphate 3-phosphatidyltransferase synthesizes phosphatidylglycerophosphate (PGP). Sixth, phosphatidylglycerophosphatase and protein-tyrosine phosphatase dephosphorylates PGP to form phosphatidylglycerol (PG). Last, cardiolipin synthase catalyzes the synthesis of cardiolipin by transferring a phosphatidyl group from a second CDP-diacylglycerol to PG. It requires a divalent metal cation cofactor.

References
PMID 16678169, PMID 21173190, PMID 22409430, PMID 16460752, PMID 24549054, PMID 7772607, PMID 14702039, PMID 17974005